Folate metabolism in Escherichia coli 8 0586
Subsystem of AGORA2 Escherichia coli 8 0586, a genome-scale metabolic model of Escherichia coli 8 0586, version 2.01. It holds 29 reactions and 32 genes.

1. 4-amino-4-deoxychorismate synthase, EC 2.6.1.85
   chorismate + L-glutamine → 4-amino-4-deoxychorismate + L-glutamate  (cytosol)
   Genes: 1005461.3.2521_22.peg or 1005461.3.4382_21.peg

2. 4-aminobenzoate synthase, EC 4.1.3.38
   4-amino-4-deoxychorismate → 4-Aminobenzoate + H+ + Pyruvate  (cytosol)
   Genes: 1005461.3.1611.peg

3. dihydropteroate synthase, EC 2.5.1.15
   2-Amino-4-hydroxy-6-hydroxymethyl-7,8-dihydropteridine + 4-Aminobenzoate → Dihydropteroate + H2O  (cytosol)
   Genes: (WP_000764731.1 or BD70_RS22815) or WP_000445231.1

4. dihydrofolate synthase, EC 6.3.2.12
   ATP + Dihydropteroate + L-glutamate → ADP + 7,8-Dihydrofolate + H+ + phosphate  (cytosol)
   Genes: 1005461.3.3281_11_19.peg

5. dihydrofolate reductase, EC 1.5.1.3
   7,8-Dihydrofolate + NADP+ ⇌ Folate + NADPH  (cytosol)
   Genes: BD70_RS12865 or (WP_000624372.1 or BD70_RS01625)

6. Dihydrofolate Reductase, EC 1.5.1.3
   7,8-Dihydrofolate + H+ + NADPH ⇌ NADP+ + 5,6,7,8-Tetrahydrofolate  (cytosol)
   Genes: 1005461.3.289_12.peg

7. 5-Formyltetrahydrofolate:L-glutamate N-formiminotransferase
   5-formyltetrahydrofolate(2-) + L-glutamate ⇌ H+ + N-Formyl-L-glutamate + 5,6,7,8-Tetrahydrofolate  (cytosol)
   Genes: WP_000004459.1 or BD70_RS23325

8. TetrahydrofolateL-glutamate gamma-ligase (ADP-forming), EC 6.3.2.17
   ATP + L-glutamate + 5,6,7,8-Tetrahydrofolate → ADP + H+ + phosphate + Tetrahydrofolyl-[Glu](2)  (cytosol)
   Genes: 1005461.3.3281_11_19.peg

9. Glutamate formiminotransferase (EC 2.1.2.5) @ Glutamate formyltransferase
   5-Formiminotetrahydrofolate + L-glutamate ⇌ N-Formimidoyl-L-glutamate + H+ + 5,6,7,8-Tetrahydrofolate  (cytosol)
   Genes: WP_000004459.1 or BD70_RS23325

10. Glycine Cleavage System, EC 2.1.2.10
   Glycine + NAD+ + 5,6,7,8-Tetrahydrofolate → CO2 + 5,10-Methylenetetrahydrofolate + NADH + Ammonium  (cytosol)
   Genes: BD70_RS19230 or WP_001028610.1

11. methylenetetrahydrofolate reductase NADPH2, EC 1.5.1.20
   5-Methyltetrahydrofolate + NADP+ ⇌ 2 H+ + 5,10-Methylenetetrahydrofolate + NADPH  (cytosol)
   Genes: BD70_RS27190 or WP_001008791.1

12. Methylenetetrahydrofolate Dehydrogenase (NADP), EC 1.5.1.5
   5,10-Methylenetetrahydrofolate + NADP+ ⇌ 5,10-Methenyltetrahydrofolate + NADPH  (cytosol)
   Genes: BD70_RS04485 and BD70_RS04485

13. aminomethyltransferase
   5-formyltetrahydrofolate(2-) + H+ ⇌ H2O + 5,10-Methenyltetrahydrofolate  (cytosol)
   Genes: WP_001028610.1 or BD70_RS19230

14. Methenyltetrahydrofolate Cyclohydrolase, EC 3.5.4.9
   H2O + 5,10-Methenyltetrahydrofolate ⇌ 10-Formyltetrahydrofolate + H+  (cytosol)
   Genes: BD70_RS04485 and BD70_RS04485

15. Folylpolyglutamate Synthetase (10Fthf), EC 6.3.2.17
   10-Formyltetrahydrofolate + ATP + 4 L-glutamate → 10-formyltetrahydrofolate-[Glu](5) + ADP + 3 H2O + H+ + phosphate  (cytosol)
   Genes: BD70_RS18005 and BD70_RS18005

16. formyltetrahydrofolate deformylase, EC 3.5.1.10
   10-Formyltetrahydrofolate + H2O → Formate + H+ + 5,6,7,8-Tetrahydrofolate  (cytosol)
   Genes: BD70_RS10115 or WP_000555853.1

17. rxn03005
   N2-Formyl-N1-(5-phospho-D-ribosyl)glycinamide + 2 H+ + 5,6,7,8-Tetrahydrofolate ⇌ N1-(5-Phospho-D-ribosyl)glycinamide + H2O + 5,10-Methenyltetrahydrofolate  (cytosol)
   Genes: WP_001028610.1 or BD70_RS19230

18. dihydropteroate synthase, EC 2.5.1.15
   2-Amino-4-hydroxy-6-hydroxymethyl-7,8-dihydropteridine diphosphate + 4-Aminobenzoate → Dihydropteroate + Diphosphate  (cytosol)
   Genes: 1005461.3.4224.peg

19. alkaline phosphatase (Dihydroneopterin), EC 3.1.3.1
   7,8-dihydroneopterin 3-triphosphate(4-) + 3 H2O → Dihydroneopterin + 2 H+ + 3 phosphate  (cytosol)
   Genes: WP_001301493.1 or BD70_RS03660

20. dihydroneopterin aldolase, EC 4.1.2.25
   Dihydroneopterin → 2-Amino-4-hydroxy-6-hydroxymethyl-7,8-dihydropteridine + glycolaldehyde  (cytosol)
   Genes: 1005461.3.4102_7.peg

21. 2-amino-4-hydroxy-6-hydroxymethyldihydropteridine diphosphokinase, EC 2.7.6.3
   2-Amino-4-hydroxy-6-hydroxymethyl-7,8-dihydropteridine + ATP → 2-Amino-4-hydroxy-6-hydroxymethyl-7,8-dihydropteridine diphosphate + AMP + H+  (cytosol)
   Genes: 1005461.3.387.peg

22. Meso-diaminopimelate D-dehydrogenase, EC 1.4.1.16
   meso-2,6-Diaminoheptanedioate + H2O + NADP+ ⇌ H+ + L-2-Amino-6-oxopimelate + NADPH + Ammonium  (cytosol)
   Genes: 1005461.3.3849.peg

23. Dihydroneopterin triphosphate pyrophosphatase, EC 3.6.1.-
   7,8-dihydroneopterin 3-triphosphate(4-) + H2O → Dihydroneopterin monophosphate + H+ + Diphosphate  (cytosol)

24. Dihydroneopterin monophosphate dephosphorylase, EC 3.6.1.-
   Dihydroneopterin monophosphate + H2O → Dihydroneopterin + phosphate  (cytosol)

25. 5-Formethyltetrahydrofolate Cyclo-Ligase, EC 6.3.3.2
   5-formyltetrahydrofolate(2-) + ATP → ADP + 5,10-Methenyltetrahydrofolate + phosphate  (cytosol)
   Genes: BD70_RS21390 or WP_000192748.1

26. GTP 7, 8-8, 9-Dihydrolase, EC 3.5.4.16
   GTP + H2O → Formamidopyrimidine nucleoside triphosphate  (cytosol)
   Genes: BD70_RS16910 or (BD70_RS25695 or WP_001065705.1)

27. Formamidopyrimidine Nucleoside Triphosphate 7, 8-8, 9-Dihydrolase, EC 3.5.4.16
   Formamidopyrimidine nucleoside triphosphate + H2O → 2,5-Diaminopyrimidine nucleoside triphosphate + Formate + H+  (cytosol)
   Genes: BD70_RS16910 or (BD70_RS25695 or WP_001065705.1)

28. GTP 7, 8-8, 9-Dihydrolase, EC 3.5.4.16
   2,5-Diaminopyrimidine nucleoside triphosphate → 2,5-Diamino-6-(5-triphosphoryl-3,4-trihydroxy-2-oxopentyl)- amino-4-oxopyrimidine  (cytosol)
   Genes: BD70_RS16910 or (WP_001065705.1 or BD70_RS25695)

29. 2-Amino-4-Hydroxy-6- (Erythro-1, 2, 3-Trihydroxypropyl) Dihydropteridine Triphosphate 7, 8-8, 9-Dihydrolase, EC 3.5.4.16
   7,8-dihydroneopterin 3-triphosphate(4-) + H2O → 2,5-Diamino-6-(5-triphosphoryl-3,4-trihydroxy-2-oxopentyl)- amino-4-oxopyrimidine  (cytosol)
   Genes: BD70_RS16910 or (BD70_RS25695 or WP_001065705.1)